Benzoate degradation in Escherichia coli O104 H4 str GOS2
Subsystem of AGORA2 Escherichia coli O104 H4 str GOS2, a genome-scale metabolic model of Escherichia coli O104 H4 str GOS2, version 2.01. It holds 3 reactions and 2 genes.

1. 3-oxoadipyl-CoA thiolase (3OXCOAT), EC 2.3.1.174
   CoA + 3-Oxoadipyl-CoA → Acetyl-CoA + Succinyl-CoA  (cytosol)

2. 1,2-dihydrodihydroxybenzoate dehydrogenase (BZDIOLDH), EC 1.3.1.25
   cis-1,2-dihydroxycyclohexa-3,5-diene-1-carboxylate + NAD+ → Catechol + CO2 + H+ + NADH  (cytosol)
   Genes: WP_000347664.1
   MetaNetX MNXR989

3. benzoylformate carboxy-lyase (BZLFCL)
   Benzoylformate + H+ ⇌ Benzaldehyde + CO2  (cytosol)
   Genes: IQC_RS0118270